Valine, leucine and isoleucine biosynthesis in an organism or community that the file does not name
Subsystem of Bacteroides_36 (cgj-tang/MAMBO_MCMC_run), a genome-scale metabolic model of an organism or community that the file does not name. It holds 9 reactions and 6 genes.
The model file names no subsystems; reactions are grouped by the subsystem or pathway that their identifiers have in BiGG, VMH, KEGG or MetaCyc, so a group may be only a fragment of its pathway.

- H2O + Acetyl-CoA + 3-Methyl-2-oxobutanoate -> CoA + H+ + 2-Isopropylmalate in the cytosol_0. 3-Carboxy-3-hydroxy-4-methylpentanoate 3-methyl-2-oxobutanoate-lyase (EC 2.3.3.13, 4.1.3.12), encoded by kb|g.1754.peg.713.
- 2-Isopropylmalate <-> H2O + 2-Isopropylmaleate in the cytosol_0. 2-Isopropylmalate hydro-lyase (EC 4.2.1.33), encoded by (kb|g.1754.peg.920) or (kb|g.1754.peg.363).
- 3-Isopropylmalate <-> H2O + 2-Isopropylmaleate in the cytosol_0. 3-Isopropylmalate hydro-lyase (EC 4.2.1.33), encoded by (kb|g.1754.peg.363) and (kb|g.1754.peg.920).
- 2,3-Dihydroxy-3-methylvalerate -> H2O + 3MOP in the cytosol_0. 2 3 Dihydroxy 3 methylpentanoate hydro lyase (EC 4.2.1.9), encoded by kb|g.1754.peg.1630.
- NAD + 3-Isopropylmalate <-> NADH + H+ + 2-isopropyl-3-oxosuccinate in the cytosol_0. 3-Isopropylmalate:NAD+ oxidoreductase (EC 1.1.1.85), encoded by kb|g.1754.peg.26.
- H+ + 2-isopropyl-3-oxosuccinate -> CO2 + 4MOP in the cytosol_0. 2-Oxo-4-methyl-3-carboxypentanoate decarboxylation, encoded by unknown gene.
- NADP + 2,3-Dihydroxy-3-methylvalerate <-> NADPH + H+ + (R)-3-Hydroxy-3-methyl-2-oxopentanoate in the cytosol_0. 2 3 Dihydroxy 3 methylpentanoate NADP oxidoreductase (EC 1.1.1.86), encoded by kb|g.1754.peg.1500.
- 2-Aceto-2-hydroxybutanoate <-> (R)-3-Hydroxy-3-methyl-2-oxopentanoate in the cytosol_0. (S)-2-Aceto-2-hydroxybutanoate:NADP+ oxidoreductase (isomerizing) (EC 1.1.1.86, 5.4.99.3), encoded by kb|g.1754.peg.1500.
- NADP + 2,3-Dihydroxy-isovalerate <-> NADPH + H+ + 2-Oxo-3-hydroxyisovalerate in the cytosol_0. 2 3 Dihydroxy 3 methylbutanoate NADP oxidoreductase (EC 1.1.1.86), encoded by kb|g.1754.peg.1500.

Genes: kb|g.1754.peg.713, kb|g.1754.peg.1630, kb|g.1754.peg.26, kb|g.1754.peg.1500, kb|g.1754.peg.920, kb|g.1754.peg.363